KBase model GCF_001420915.1: Oxidative Phosphorylation
Organism: Agarivorans gilvus
10 reactions and 21 genes.
The model file names no subsystems; reactions are grouped by the subsystem or pathway that their identifiers have in BiGG, VMH, KEGG or MetaCyc, so a group may be only a fragment of its pathway.

- 2 H+ [cytosol] + H2 [cytosol] + Ubiquinone-8 [cytosol] -> 2 H+ [extracellular space] + Ubiquinol-8 [cytosol]. hydrogenase (ubiquinone-8: 2 protons) (EC 1.18.99.1), encoded by AR383_RS06305 and AR383_RS12775.
- FADH2 + Ubiquinone-8 -> FAD + H+ + Ubiquinol-8 in the cytosol. succinate dehyrdogenase, encoded by (AR383_RS03965 and AR383_RS15820 and AR383_RS15825 and AR383_RS03960) or AR383_RS03975 or AR383_RS03970.
- NADH + H+ + 2-Demethylmenaquinone 8 -> NAD + 2-Demethylmenaquinol 8 in the cytosol. quinone reductase (EC 1.6.5.2, 1.6.5.3), encoded by AR383_RS04070.
- H2O [cytosol] + D-Glucose [cytosol] + Ubiquinone-8 [extracellular space] -> H+ [cytosol] + GLCN [cytosol] + Ubiquinol-8 [extracellular space]. Glucose dehydrogenase (ubiquinone-8 as acceptor), encoded by AR383_RS01105.
- NADH [cytosol] + NADP [cytosol] + 2 H+ [extracellular space] <-> NAD [cytosol] + NADPH [cytosol] + 2 H+ [cytosol]. NAD(P) transhydrogenase (EC 1.6.1.1), encoded by AR383_RS10750 and AR383_RS10755.
- 2 H+ [cytosol] + Nitrate [cytosol] + Ubiquinol-8 [cytosol] -> H2O [cytosol] + 2 H+ [extracellular space] + Nitrite [cytosol] + Ubiquinone-8 [cytosol]. Nitrate reductase (Ubiquinol-8) (EC 1.7.99.4), encoded by AR383_RS19530 or AR383_RS01440 or AR383_RS01445.
- 2 H+ [cytosol] + Nitrate [cytosol] + Menaquinol 8 [cytosol] <-> H2O [cytosol] + 2 H+ [extracellular space] + Nitrite [cytosol] + Menaquinone 8 [cytosol]. Nitrate reductase (Menaquinol-8), encoded by (AR383_RS10095 and AR383_RS11975) or AR383_RS19530 or AR383_RS01440.
- NADH + H+ + Menaquinone 8 -> NAD + Menaquinol 8 in the cytosol. NADH dehydrogenase (menaquinone-8 & 0 protons) (EC 1.6.5.3), encoded by AR383_RS04070.
- 0.5 O2 [cytosol] + 2 H+ [cytosol] + Menaquinol 8 [cytosol] -> H2O [cytosol] + 2 H+ [extracellular space] + Menaquinone 8 [cytosol]. cytochrome oxidase bd (menaquinol-8: 2 protons), encoded by (AR383_RS06305 and AR383_RS12775) or AR383_RS08925 or (AR383_RS12770 and AR383_RS06310) or AR383_RS03975.
- Glycerol-3-phosphate + Menaquinone 8 -> Glycerone-phosphate + Menaquinol 8 in the cytosol. glycerol-3-phosphate dehydrogenase (menaquinone-8) (EC 1.1.99.5), encoded by AR383_RS10835.

Genes: AR383_RS06305, AR383_RS12775, AR383_RS03965, AR383_RS15820, AR383_RS15825, AR383_RS03960, AR383_RS03975, AR383_RS03970, AR383_RS04070, AR383_RS01105, AR383_RS10750, AR383_RS10755, AR383_RS10835, AR383_RS10095, AR383_RS11975, AR383_RS19530, AR383_RS01440, AR383_RS01445, AR383_RS08925, AR383_RS12770, AR383_RS06310